One subsystem of M11_S154.asm1 (Gibbons-Lab/2023_cdiff_venturelli), a genome-scale metabolic model of an organism or community that the file does not name: 3 reactions and 6 genes.
The model file names no subsystems; reactions are grouped by the subsystem or pathway that their identifiers have in BiGG, VMH, KEGG or MetaCyc, so a group may be only a fragment of its pathway.

- 2 Undecaprenyl-diphospho-N-acetylmuramoyl-(N-acetylglucosamine)-L-ala-D-glu-meso-2,6-diaminopimeloyl-D-ala-D-ala [cytosol] -> 2 H+ [cytosol] + Two linked disacharide pentapeptide murein units (uncrosslinked, middle of chain) [periplasm] + 2 Undecaprenyl diphosphate [cytosol]. Murein polymerizing transglycosylase, encoded by M11_S154_k141_132_6 or M11_S154_k141_39_163 or M11_S154_k141_99_107 or (M11_S154_k141_132_6 and M11_S154_k141_31_57) or (M11_S154_k141_132_6 and M11_S154_k141_39_163) or (M11_S154_k141_132_6 and M11_S154_k141_99_103) or (M11_S154_k141_132_6 and M11_S154_k141_39_163 and M11_S154_k141_99_103).
- H2O + Two linked disacharide pentapeptide murein units (uncrosslinked, middle of chain) -> D-Alanine + Two linked disacharide pentapeptide and tetrapeptide murein units (uncrosslinked, middle of chain) in the periplasm. Murein D,D-carboxypeptidase (murein5p5p) (periplasm) (EC 3.4.16.4), encoded by M11_S154_k141_110_13.
- H2O + Two linked disacharide pentapeptide and tetrapeptide murein units (uncrosslinked, middle of chain) -> D-Alanine + Two linked disacharide tetrapeptide murein units (uncrosslinked, middle of chain) in the periplasm. Murein D,D-carboxypeptidase (murein5p4p) (periplasm) (EC 3.4.16.4), encoded by M11_S154_k141_110_13.

Genes: M11_S154_k141_110_13, M11_S154_k141_132_6, M11_S154_k141_39_163, M11_S154_k141_99_107, M11_S154_k141_31_57, M11_S154_k141_99_103

Subsystem: Murein Biosynthesis